One subsystem of KBase model GCF_000299455.1, a genome-scale metabolic model of Escherichia coli O104:H4 str. 2011C-3493: 16 reactions and 17 genes.
The model file names no subsystems; reactions are grouped by the subsystem or pathway that their identifiers have in BiGG, VMH, KEGG or MetaCyc, so a group may be only a fragment of its pathway.

reaction | equation | compartment | EC | gene rule | PMID
N-Acetyl-D-glucosamine-6-phosphate amidohydrolase | H2O + N-Acetyl-D-glucosamine 6-phosphate ⇌ Acetate + D-Glucosamine phosphate | cytosol | 3.5.1.25 | O3K_18255 | -
D-glucosamine-6-phosphate aminohydrolase (ketol isomerizing) | H2O + D-Glucosamine phosphate → NH3 + D-fructose-6-phosphate | cytosol | 3.5.99.6 | O3K_18250 | -
D-Glucosamine 1-phosphate 1,6-phosphomutase | D-Glucosamine1-phosphate ⇌ D-Glucosamine phosphate | cytosol | 5.4.2.10 | O3K_03060 | -
N-Acetyl-D-glucosamine 6-phosphate 2-epimerase | N-Acetyl-D-glucosamine 6-phosphate ⇌ N-Acetylmannosamine 6-phosphate | cytosol | 5.1.3.9 | O3K_22215 and O3K_02850 | -
ATP:N-acyl-D-mannosamine 6-phosphotransferase | ATP + N-Acetyl-D-mannosamine ⇌ ADP + H+ + N-Acetylmannosamine 6-phosphate | cytosol | 2.7.1.60 | O3K_02855 | -
UDP-N-acetylmuramate:NADP+ oxidoreductase | NADP + UDP-MurNAc ⇌ NADPH + H+ + UDP-N-acetylglucosamine enolpyruvate | cytosol | 1.1.1.158, 1.3.1.98 | O3K_23980 | -
Phosphoenolpyruvate:UDP-N-acetyl-D-glucosamine 1-carboxyvinyl-transferase | UDP-N-acetylglucosamine + Phosphoenolpyruvate ⇌ Phosphate + UDP-N-acetylglucosamine enolpyruvate | cytosol | 2.5.1.7 | O3K_02995 | -
Acetyl-CoA:D-glucosamine-1-phosphate N-acetyltransferase | Acetyl-CoA + D-Glucosamine1-phosphate → CoA + H+ + N-Acetyl-D-glucosamine1-phosphate | cytosol | 2.3.1.157 | O3K_25170 | -
UTP:N-acetyl-alpha-D-glucosamine-1-phosphate uridylyltransferase | UTP + N-Acetyl-D-glucosamine1-phosphate ⇌ PPi + UDP-N-acetylglucosamine | cytosol | 2.7.7.23 | O3K_25170 | -
UDP-N-acetyl-D-glucosamine 2-epimerase | H2O + UDP-N-acetylglucosamine → UDP + N-Acetyl-D-mannosamine | cytosol | 3.2.1.183, 5.1.3.14 | O3K_24935 and O3K_09240 | -
N-Acetylneuraminate pyruvate-lyase (N-acetyl-D-mannosamine-forming) | Neu5Ac ⇌ Pyruvate + N-Acetyl-D-mannosamine | cytosol | 2.7.1.59, 4.1.3.3, 4.2.1.66 | O3K_02840 | -
phosphoenolpyruvate:N-acetyl-D-mannosamine C-(1-carboxyvinyl)transferase (phosphate-hydrolysing, 2-carboxy-2-oxoethyl-forming) | H2O + Phosphoenolpyruvate + N-Acetyl-D-mannosamine → Phosphate + Neu5Ac | cytosol | 2.5.1.56, 4.1.3.19 | O3K_09230 | -
CTP:N-acetylneuraminate cytidylyltransferase | CTP + Neu5Ac → PPi + H+ + CMP-N-acetylneuraminate | cytosol | 2.7.7.43 | O3K_09235 | -
UDP-N-acetyl-D-glucosamine 4-epimerase | UDP-N-acetylglucosamine ⇌ UDP-N-acetyl-D-galactosamine | cytosol | 5.1.3.2, 5.1.3.7 | O3K_17875 or (O3K_17875 and O3K_09215) | -
UDP-N-acetyl-D-glucosamine 2-epimerase | UDP-N-acetylglucosamine ⇌ UDP-N-acetyl-D-mannosamine | cytosol | 5.1.3.14 | O3K_24935 and O3K_09240 | -
UDP-N-acetyl-D-mannosamine:NAD+ 1-oxidoreductase | H2O + 2 NAD + UDP-N-acetyl-D-mannosamine ⇌ 2 NADH + 3 H+ + UDP-N-acetyl-D-mannosaminouronate | cytosol | 1.1.1.-, 1.1.1.336 | O3K_24930 | -

Subsystem: Amino sugar and nucleotide sugar metabolism